Methionine Metabolism in Olegusella massiliensis KHD7
Subsystem of EMBL GEMs Olegusella massiliensis KHD7, a genome-scale metabolic model of Olegusella massiliensis KHD7. It holds 15 reactions and 7 genes.
The model file names no subsystems; reactions are grouped by the subsystem or pathway that their identifiers have in BiGG, VMH, KEGG or MetaCyc, so a group may be only a fragment of its pathway.

1. Homoserine O trans acetylase (HSERTA), EC 2.3.1.31
   Acetyl-CoA + L-Homoserine <-> CoA + O Acetyl L homoserine  (cytosol)
   Genes: WP_068539878.1

2. O acetylhomoserine  thiol  lyase (AHSERL2), EC 2.5.1.49
   Hydrogen sulfide + O Acetyl L homoserine -> Acetate + H+ + L-Homocysteine  (cytosol)
   Genes: WP_068540509.1

3. Adenosylhomocysteinase (AHCi), EC 3.3.1.1
   S-Adenosyl-L-homocysteine + H2O <-> Adenosine + L-Homocysteine  (cytosol)
   Genes: WP_068540045.1

4. Cystathionine beta synthase (CYSTS), EC 4.2.1.22
   L-Homocysteine + L-Serine -> L-Cystathionine + H2O  (cytosol)

5. Cystathionine b-lyase (CYSTL), EC 4.4.1.8
   L-Cystathionine + H2O -> L-Homocysteine + Ammonium + Pyruvate  (cytosol)
   Genes: WP_068540209.1 or WP_068540521.1

6. Homocysteine S-methyltransferase (HCYSMT), EC 2.1.1.10
   S-Adenosyl-L-methionine + L-Homocysteine -> S-Adenosyl-L-homocysteine + H+ + L-Methionine  (cytosol)

7. Cytosine 5 methyltransferase (CYTOM), EC 2.1.1.37
   S-Adenosyl-L-methionine + Cytosine <-> S-Adenosyl-L-homocysteine + H+ + 5-Methylcytosine  (cytosol)

8. Methionine adenosyltransferase (METAT), EC 2.5.1.6
   ATP + H2O + L-Methionine -> S-Adenosyl-L-methionine + Phosphate + Diphosphate  (cytosol)
   Genes: WP_068539304.1

9. Methionine oxidation (spontaneous) (METOX1s)
   Hydrogen peroxide + L-Methionine -> H2O + L-Methionine Sulfoxide  (cytosol)
   Genes: none (spontaneous)

10. L-methionine-S-oxide reductase (METSOXR1), EC 1.8.4.14
   L-Methionine Sulfoxide + Reduced thioredoxin -> H2O + L-Methionine + Oxidized thioredoxin  (cytosol)
   Genes: WP_068539774.1

11. Methionine oxidation 2 (spontaneous) (METOX2s)
   Hydrogen peroxide + L-Methionine -> H2O + L-methionine-R-sulfoxide  (cytosol)
   Genes: none (spontaneous)

12. L-methionine-R-sulfoxide reductase (METSOXR2), EC 1.8.4.14
   L-methionine-R-sulfoxide + Reduced thioredoxin -> H2O + L-Methionine + Oxidized thioredoxin  (cytosol)
   Genes: WP_068539774.1

13. Homoserine O-succinyltransferase (HSST), EC 2.3.1.46
   L-Homoserine + Succinyl-CoA -> CoA + O-Succinyl-L-homoserine  (cytosol)
   Genes: WP_068539878.1

14. O-succinylhomoserine lyase (L-cysteine) (SHSL1), EC 2.5.1.48
   L-Cysteine + O-Succinyl-L-homoserine -> L-Cystathionine + H+ + Succinate  (cytosol)

15. O succinylhomoserine lyase  elimination   reversible (SHSL4r), EC 4.2.99.9
   H2O + O-Succinyl-L-homoserine -> 2-Oxobutanoate + H+ + Ammonium + Succinate  (cytosol)

Genes: WP_068540045.1, WP_068540509.1, WP_068540209.1, WP_068540521.1, WP_068539878.1, WP_068539304.1, WP_068539774.1